ecModel_batch (SysBioChalmers/EnzymeConstrained_humanModels): Estrogen metabolism (part 2 of 3)
Organism: Homo sapiens
650 reactions and 29 genes.

230. (No7)
   2.0276e-07 prot_P78417 [extracellular] + pmet_HMR_2106 [cytosol] -> 2-hydroxy-17beta-estradiol-4-S-glutathione [cytosol]
   Genes: GSTO1

231. (No8)
   2.0276e-07 prot_O15217 [extracellular] + pmet_HMR_2106 [cytosol] -> 2-hydroxy-17beta-estradiol-4-S-glutathione [cytosol]
   Genes: GSTA4

232. (No9)
   2.0276e-07 prot_Q9Y2Q3 [extracellular] + pmet_HMR_2106 [cytosol] -> 2-hydroxy-17beta-estradiol-4-S-glutathione [cytosol]
   Genes: GSTK1

233. (reversible) (No2)
   2.8935e-08 prot_Q9H4Y5 [extracellular] + pmet_HMR_2095_REV [cytosol] -> 17beta-estradiol-3,4-quinone [cytosol] + GSH [cytosol]
   Genes: GSTO2

234. (reversible) (No3)
   2.8935e-08 prot_P09211 [extracellular] + pmet_HMR_2095_REV [cytosol] -> 17beta-estradiol-3,4-quinone [cytosol] + GSH [cytosol]
   Genes: GSTP1

235. (reversible) (No4)
   2.8935e-08 prot_Q99735 [extracellular] + pmet_HMR_2095_REV [cytosol] -> 17beta-estradiol-3,4-quinone [cytosol] + GSH [cytosol]
   Genes: MGST2

236. (reversible) (No5)
   2.8935e-08 prot_O43708 [extracellular] + pmet_HMR_2095_REV [cytosol] -> 17beta-estradiol-3,4-quinone [cytosol] + GSH [cytosol]
   Genes: GSTZ1

237. (reversible) (No6)
   2.8935e-08 prot_O14880 [extracellular] + pmet_HMR_2095_REV [cytosol] -> 17beta-estradiol-3,4-quinone [cytosol] + GSH [cytosol]
   Genes: MGST3

238. (reversible) (No7)
   2.8935e-08 prot_P78417 [extracellular] + pmet_HMR_2095_REV [cytosol] -> 17beta-estradiol-3,4-quinone [cytosol] + GSH [cytosol]
   Genes: GSTO1

239. (reversible) (No8)
   2.8935e-08 prot_O15217 [extracellular] + pmet_HMR_2095_REV [cytosol] -> 17beta-estradiol-3,4-quinone [cytosol] + GSH [cytosol]
   Genes: GSTA4

240. (reversible) (No9)
   2.8935e-08 prot_Q9Y2Q3 [extracellular] + pmet_HMR_2095_REV [cytosol] -> 17beta-estradiol-3,4-quinone [cytosol] + GSH [cytosol]
   Genes: GSTK1

241. (No2)
   2.0276e-07 prot_Q9H4Y5 [extracellular] + pmet_HMR_2095 [cytosol] -> 4-hydroxy-17beta-estradiol-2-S-glutathione [cytosol]
   Genes: GSTO2

242. (No3)
   2.0276e-07 prot_P09211 [extracellular] + pmet_HMR_2095 [cytosol] -> 4-hydroxy-17beta-estradiol-2-S-glutathione [cytosol]
   Genes: GSTP1

243. (No4)
   2.0276e-07 prot_Q99735 [extracellular] + pmet_HMR_2095 [cytosol] -> 4-hydroxy-17beta-estradiol-2-S-glutathione [cytosol]
   Genes: MGST2

244. (No5)
   2.0276e-07 prot_O43708 [extracellular] + pmet_HMR_2095 [cytosol] -> 4-hydroxy-17beta-estradiol-2-S-glutathione [cytosol]
   Genes: GSTZ1

245. (No6)
   2.0276e-07 prot_O14880 [extracellular] + pmet_HMR_2095 [cytosol] -> 4-hydroxy-17beta-estradiol-2-S-glutathione [cytosol]
   Genes: MGST3

246. (No7)
   2.0276e-07 prot_P78417 [extracellular] + pmet_HMR_2095 [cytosol] -> 4-hydroxy-17beta-estradiol-2-S-glutathione [cytosol]
   Genes: GSTO1

247. (No8)
   2.0276e-07 prot_O15217 [extracellular] + pmet_HMR_2095 [cytosol] -> 4-hydroxy-17beta-estradiol-2-S-glutathione [cytosol]
   Genes: GSTA4

248. (No9)
   2.0276e-07 prot_Q9Y2Q3 [extracellular] + pmet_HMR_2095 [cytosol] -> 4-hydroxy-17beta-estradiol-2-S-glutathione [cytosol]
   Genes: GSTK1

249. (No2)
   2.8935e-08 prot_Q9H4Y5 [extracellular] + pmet_HMR_2072 [cytosol] -> estrone-2,3-quinone [cytosol] + GSH [cytosol]
   Genes: GSTO2

250. (No3)
   2.8935e-08 prot_P09211 [extracellular] + pmet_HMR_2072 [cytosol] -> estrone-2,3-quinone [cytosol] + GSH [cytosol]
   Genes: GSTP1

251. (No4)
   2.8935e-08 prot_Q99735 [extracellular] + pmet_HMR_2072 [cytosol] -> estrone-2,3-quinone [cytosol] + GSH [cytosol]
   Genes: MGST2

252. (No5)
   2.8935e-08 prot_O43708 [extracellular] + pmet_HMR_2072 [cytosol] -> estrone-2,3-quinone [cytosol] + GSH [cytosol]
   Genes: GSTZ1

253. (No6)
   2.8935e-08 prot_O14880 [extracellular] + pmet_HMR_2072 [cytosol] -> estrone-2,3-quinone [cytosol] + GSH [cytosol]
   Genes: MGST3

254. (No7)
   2.8935e-08 prot_P78417 [extracellular] + pmet_HMR_2072 [cytosol] -> estrone-2,3-quinone [cytosol] + GSH [cytosol]
   Genes: GSTO1

255. (No8)
   2.8935e-08 prot_O15217 [extracellular] + pmet_HMR_2072 [cytosol] -> estrone-2,3-quinone [cytosol] + GSH [cytosol]
   Genes: GSTA4

256. (No9)
   2.8935e-08 prot_Q9Y2Q3 [extracellular] + pmet_HMR_2072 [cytosol] -> estrone-2,3-quinone [cytosol] + GSH [cytosol]
   Genes: GSTK1

257. (reversible) (No2)
   2.0276e-07 prot_Q9H4Y5 [extracellular] + pmet_HMR_2072_REV [cytosol] -> 2-hydroxyestrone-4-S-glutathione [cytosol]
   Genes: GSTO2

258. (reversible) (No3)
   2.0276e-07 prot_P09211 [extracellular] + pmet_HMR_2072_REV [cytosol] -> 2-hydroxyestrone-4-S-glutathione [cytosol]
   Genes: GSTP1

259. (reversible) (No4)
   2.0276e-07 prot_Q99735 [extracellular] + pmet_HMR_2072_REV [cytosol] -> 2-hydroxyestrone-4-S-glutathione [cytosol]
   Genes: MGST2

260. (reversible) (No5)
   2.0276e-07 prot_O43708 [extracellular] + pmet_HMR_2072_REV [cytosol] -> 2-hydroxyestrone-4-S-glutathione [cytosol]
   Genes: GSTZ1

261. (reversible) (No6)
   2.0276e-07 prot_O14880 [extracellular] + pmet_HMR_2072_REV [cytosol] -> 2-hydroxyestrone-4-S-glutathione [cytosol]
   Genes: MGST3

262. (reversible) (No7)
   2.0276e-07 prot_P78417 [extracellular] + pmet_HMR_2072_REV [cytosol] -> 2-hydroxyestrone-4-S-glutathione [cytosol]
   Genes: GSTO1

263. (reversible) (No8)
   2.0276e-07 prot_O15217 [extracellular] + pmet_HMR_2072_REV [cytosol] -> 2-hydroxyestrone-4-S-glutathione [cytosol]
   Genes: GSTA4

264. (reversible) (No9)
   2.0276e-07 prot_Q9Y2Q3 [extracellular] + pmet_HMR_2072_REV [cytosol] -> 2-hydroxyestrone-4-S-glutathione [cytosol]
   Genes: GSTK1

265. (No2)
   2.8935e-08 prot_Q9H4Y5 [extracellular] + pmet_HMR_2068 [cytosol] -> estrone-2,3-quinone [cytosol] + GSH [cytosol]
   Genes: GSTO2

266. (No3)
   2.8935e-08 prot_P09211 [extracellular] + pmet_HMR_2068 [cytosol] -> estrone-2,3-quinone [cytosol] + GSH [cytosol]
   Genes: GSTP1

267. (No4)
   2.8935e-08 prot_Q99735 [extracellular] + pmet_HMR_2068 [cytosol] -> estrone-2,3-quinone [cytosol] + GSH [cytosol]
   Genes: MGST2

268. (No5)
   2.8935e-08 prot_O43708 [extracellular] + pmet_HMR_2068 [cytosol] -> estrone-2,3-quinone [cytosol] + GSH [cytosol]
   Genes: GSTZ1

269. (No6)
   2.8935e-08 prot_O14880 [extracellular] + pmet_HMR_2068 [cytosol] -> estrone-2,3-quinone [cytosol] + GSH [cytosol]
   Genes: MGST3

270. (No7)
   2.8935e-08 prot_P78417 [extracellular] + pmet_HMR_2068 [cytosol] -> estrone-2,3-quinone [cytosol] + GSH [cytosol]
   Genes: GSTO1

271. (No8)
   2.8935e-08 prot_O15217 [extracellular] + pmet_HMR_2068 [cytosol] -> estrone-2,3-quinone [cytosol] + GSH [cytosol]
   Genes: GSTA4

272. (No9)
   2.8935e-08 prot_Q9Y2Q3 [extracellular] + pmet_HMR_2068 [cytosol] -> estrone-2,3-quinone [cytosol] + GSH [cytosol]
   Genes: GSTK1

273. (arm)
   2-hydroxyestrone-1-S-glutathione -> pmet_HMR_2069  (mitochondria)
   Genes: MGST1 or GSTO2 or GSTP1 or MGST2 or GSTZ1 or MGST3 or GSTO1 or GSTA4 or GSTK1

274. (No1)
   2.8935e-08 prot_P10620 [extracellular] + pmet_HMR_2069 [mitochondria] -> estrone-2,3-quinone [mitochondria] + GSH [mitochondria]
   Genes: MGST1

275. (reversible) (arm)
   estrone-2,3-quinone + GSH -> pmet_HMR_2069_REV  (mitochondria)
   Genes: MGST1 or GSTO2 or GSTP1 or MGST2 or GSTZ1 or MGST3 or GSTO1 or GSTA4 or GSTK1

276. (reversible) (No1)
   2.0276e-07 prot_P10620 [extracellular] + pmet_HMR_2069_REV [mitochondria] -> 2-hydroxyestrone-1-S-glutathione [mitochondria]
   Genes: MGST1

277. (reversible) (No2)
   2.0276e-07 prot_Q9H4Y5 [extracellular] + pmet_HMR_2069_REV [mitochondria] -> 2-hydroxyestrone-1-S-glutathione [mitochondria]
   Genes: GSTO2

278. (reversible) (No3)
   2.0276e-07 prot_P09211 [extracellular] + pmet_HMR_2069_REV [mitochondria] -> 2-hydroxyestrone-1-S-glutathione [mitochondria]
   Genes: GSTP1

279. (reversible) (No4)
   2.0276e-07 prot_Q99735 [extracellular] + pmet_HMR_2069_REV [mitochondria] -> 2-hydroxyestrone-1-S-glutathione [mitochondria]
   Genes: MGST2

280. (reversible) (No5)
   2.0276e-07 prot_O43708 [extracellular] + pmet_HMR_2069_REV [mitochondria] -> 2-hydroxyestrone-1-S-glutathione [mitochondria]
   Genes: GSTZ1

281. (reversible) (No6)
   2.0276e-07 prot_O14880 [extracellular] + pmet_HMR_2069_REV [mitochondria] -> 2-hydroxyestrone-1-S-glutathione [mitochondria]
   Genes: MGST3

282. (reversible) (No7)
   2.0276e-07 prot_P78417 [extracellular] + pmet_HMR_2069_REV [mitochondria] -> 2-hydroxyestrone-1-S-glutathione [mitochondria]
   Genes: GSTO1

283. (reversible) (No8)
   2.0276e-07 prot_O15217 [extracellular] + pmet_HMR_2069_REV [mitochondria] -> 2-hydroxyestrone-1-S-glutathione [mitochondria]
   Genes: GSTA4

284. (reversible) (No9)
   2.0276e-07 prot_Q9Y2Q3 [extracellular] + pmet_HMR_2069_REV [mitochondria] -> 2-hydroxyestrone-1-S-glutathione [mitochondria]
   Genes: GSTK1

285. (reversible) (arm)
   estrone-2,3-quinone + GSH -> pmet_HMR_2073_REV  (mitochondria)
   Genes: MGST1 or GSTO2 or GSTP1 or MGST2 or GSTZ1 or MGST3 or GSTO1 or GSTA4 or GSTK1

286. (reversible) (No1)
   2.0276e-07 prot_P10620 [extracellular] + pmet_HMR_2073_REV [mitochondria] -> 2-hydroxyestrone-4-S-glutathione [mitochondria]
   Genes: MGST1

287. (arm)
   2-hydroxyestrone-4-S-glutathione -> pmet_HMR_2073  (mitochondria)
   Genes: MGST1 or GSTO2 or GSTP1 or MGST2 or GSTZ1 or MGST3 or GSTO1 or GSTA4 or GSTK1

288. (No1)
   2.8935e-08 prot_P10620 [extracellular] + pmet_HMR_2073 [mitochondria] -> estrone-2,3-quinone [mitochondria] + GSH [mitochondria]
   Genes: MGST1

289. (arm)
   17beta-estradiol-3,4-quinone + GSH -> pmet_HMR_2096  (mitochondria)
   Genes: MGST1 or GSTO2 or GSTP1 or MGST2 or GSTZ1 or MGST3 or GSTO1 or GSTA4 or GSTK1

290. (No1)
   2.0276e-07 prot_P10620 [extracellular] + pmet_HMR_2096 [mitochondria] -> 4-hydroxy-17beta-estradiol-2-S-glutathione [mitochondria]
   Genes: MGST1

291. (reversible) (arm)
   4-hydroxy-17beta-estradiol-2-S-glutathione -> pmet_HMR_2096_REV  (mitochondria)
   Genes: MGST1 or GSTO2 or GSTP1 or MGST2 or GSTZ1 or MGST3 or GSTO1 or GSTA4 or GSTK1

292. (reversible) (No1)
   2.8935e-08 prot_P10620 [extracellular] + pmet_HMR_2096_REV [mitochondria] -> 17beta-estradiol-3,4-quinone [mitochondria] + GSH [mitochondria]
   Genes: MGST1

293. (arm)
   17beta-estradiol-2,3-quinone + GSH -> pmet_HMR_2107  (mitochondria)
   Genes: MGST1 or GSTO2 or GSTP1 or MGST2 or GSTZ1 or MGST3 or GSTO1 or GSTA4 or GSTK1

294. (No1)
   2.0276e-07 prot_P10620 [extracellular] + pmet_HMR_2107 [mitochondria] -> 2-hydroxy-17beta-estradiol-4-S-glutathione [mitochondria]
   Genes: MGST1

295. (reversible) (arm)
   2-hydroxy-17beta-estradiol-4-S-glutathione -> pmet_HMR_2107_REV  (mitochondria)
   Genes: MGST1 or GSTO2 or GSTP1 or MGST2 or GSTZ1 or MGST3 or GSTO1 or GSTA4 or GSTK1

296. (reversible) (No1)
   2.8935e-08 prot_P10620 [extracellular] + pmet_HMR_2107_REV [mitochondria] -> 17beta-estradiol-2,3-quinone [mitochondria] + GSH [mitochondria]
   Genes: MGST1

297. (arm)
   17beta-estradiol-2,3-quinone + GSH -> pmet_HMR_2111  (mitochondria)
   Genes: MGST1 or GSTO2 or GSTP1 or MGST2 or GSTZ1 or MGST3 or GSTO1 or GSTA4 or GSTK1

298. (No1)
   2.0276e-07 prot_P10620 [extracellular] + pmet_HMR_2111 [mitochondria] -> 2-hydroxy-17beta-estradiol-1-S-glutathione [mitochondria]
   Genes: MGST1

299. (reversible) (arm)
   2-hydroxy-17beta-estradiol-1-S-glutathione -> pmet_HMR_2111_REV  (mitochondria)
   Genes: MGST1 or GSTO2 or GSTP1 or MGST2 or GSTZ1 or MGST3 or GSTO1 or GSTA4 or GSTK1

300. (reversible) (No1)
   2.8935e-08 prot_P10620 [extracellular] + pmet_HMR_2111_REV [mitochondria] -> 17beta-estradiol-2,3-quinone [mitochondria] + GSH [mitochondria]
   Genes: MGST1

301. (reversible) (arm)
   estrone-3,4-quinone + GSH -> pmet_HMR_2084_REV  (mitochondria)
   Genes: MGST1 or GSTO2 or GSTP1 or MGST2 or GSTZ1 or MGST3 or GSTO1 or GSTA4 or GSTK1

302. (reversible) (No1)
   2.0276e-07 prot_P10620 [extracellular] + pmet_HMR_2084_REV [mitochondria] -> 4-hydroxyestrone-2-S-glutathione [mitochondria]
   Genes: MGST1

303. (arm)
   4-hydroxyestrone-2-S-glutathione -> pmet_HMR_2084  (mitochondria)
   Genes: MGST1 or GSTO2 or GSTP1 or MGST2 or GSTZ1 or MGST3 or GSTO1 or GSTA4 or GSTK1

304. (No1)
   2.8935e-08 prot_P10620 [extracellular] + pmet_HMR_2084 [mitochondria] -> estrone-3,4-quinone [mitochondria] + GSH [mitochondria]
   Genes: MGST1

305. (No2)
   2.8935e-08 prot_Q9H4Y5 [extracellular] + pmet_HMR_2084 [mitochondria] -> estrone-3,4-quinone [mitochondria] + GSH [mitochondria]
   Genes: GSTO2

306. (No3)
   2.8935e-08 prot_P09211 [extracellular] + pmet_HMR_2084 [mitochondria] -> estrone-3,4-quinone [mitochondria] + GSH [mitochondria]
   Genes: GSTP1

307. (No4)
   2.8935e-08 prot_Q99735 [extracellular] + pmet_HMR_2084 [mitochondria] -> estrone-3,4-quinone [mitochondria] + GSH [mitochondria]
   Genes: MGST2

308. (No5)
   2.8935e-08 prot_O43708 [extracellular] + pmet_HMR_2084 [mitochondria] -> estrone-3,4-quinone [mitochondria] + GSH [mitochondria]
   Genes: GSTZ1

309. (No6)
   2.8935e-08 prot_O14880 [extracellular] + pmet_HMR_2084 [mitochondria] -> estrone-3,4-quinone [mitochondria] + GSH [mitochondria]
   Genes: MGST3

310. (No7)
   2.8935e-08 prot_P78417 [extracellular] + pmet_HMR_2084 [mitochondria] -> estrone-3,4-quinone [mitochondria] + GSH [mitochondria]
   Genes: GSTO1

311. (No8)
   2.8935e-08 prot_O15217 [extracellular] + pmet_HMR_2084 [mitochondria] -> estrone-3,4-quinone [mitochondria] + GSH [mitochondria]
   Genes: GSTA4

312. (No9)
   2.8935e-08 prot_Q9Y2Q3 [extracellular] + pmet_HMR_2084 [mitochondria] -> estrone-3,4-quinone [mitochondria] + GSH [mitochondria]
   Genes: GSTK1

313. (reversible) (No2)
   2.0276e-07 prot_Q9H4Y5 [extracellular] + pmet_HMR_2084_REV [mitochondria] -> 4-hydroxyestrone-2-S-glutathione [mitochondria]
   Genes: GSTO2

314. (reversible) (No3)
   2.0276e-07 prot_P09211 [extracellular] + pmet_HMR_2084_REV [mitochondria] -> 4-hydroxyestrone-2-S-glutathione [mitochondria]
   Genes: GSTP1

315. (reversible) (No4)
   2.0276e-07 prot_Q99735 [extracellular] + pmet_HMR_2084_REV [mitochondria] -> 4-hydroxyestrone-2-S-glutathione [mitochondria]
   Genes: MGST2

316. (reversible) (No5)
   2.0276e-07 prot_O43708 [extracellular] + pmet_HMR_2084_REV [mitochondria] -> 4-hydroxyestrone-2-S-glutathione [mitochondria]
   Genes: GSTZ1

317. (reversible) (No6)
   2.0276e-07 prot_O14880 [extracellular] + pmet_HMR_2084_REV [mitochondria] -> 4-hydroxyestrone-2-S-glutathione [mitochondria]
   Genes: MGST3

318. (reversible) (No7)
   2.0276e-07 prot_P78417 [extracellular] + pmet_HMR_2084_REV [mitochondria] -> 4-hydroxyestrone-2-S-glutathione [mitochondria]
   Genes: GSTO1

319. (reversible) (No8)
   2.0276e-07 prot_O15217 [extracellular] + pmet_HMR_2084_REV [mitochondria] -> 4-hydroxyestrone-2-S-glutathione [mitochondria]
   Genes: GSTA4

320. (reversible) (No9)
   2.0276e-07 prot_Q9Y2Q3 [extracellular] + pmet_HMR_2084_REV [mitochondria] -> 4-hydroxyestrone-2-S-glutathione [mitochondria]
   Genes: GSTK1

321. (reversible) (No2)
   2.8935e-08 prot_Q9H4Y5 [extracellular] + pmet_HMR_2111_REV [mitochondria] -> 17beta-estradiol-2,3-quinone [mitochondria] + GSH [mitochondria]
   Genes: GSTO2

322. (reversible) (No3)
   2.8935e-08 prot_P09211 [extracellular] + pmet_HMR_2111_REV [mitochondria] -> 17beta-estradiol-2,3-quinone [mitochondria] + GSH [mitochondria]
   Genes: GSTP1

323. (reversible) (No4)
   2.8935e-08 prot_Q99735 [extracellular] + pmet_HMR_2111_REV [mitochondria] -> 17beta-estradiol-2,3-quinone [mitochondria] + GSH [mitochondria]
   Genes: MGST2

324. (reversible) (No5)
   2.8935e-08 prot_O43708 [extracellular] + pmet_HMR_2111_REV [mitochondria] -> 17beta-estradiol-2,3-quinone [mitochondria] + GSH [mitochondria]
   Genes: GSTZ1

325. (reversible) (No6)
   2.8935e-08 prot_O14880 [extracellular] + pmet_HMR_2111_REV [mitochondria] -> 17beta-estradiol-2,3-quinone [mitochondria] + GSH [mitochondria]
   Genes: MGST3

326. (reversible) (No7)
   2.8935e-08 prot_P78417 [extracellular] + pmet_HMR_2111_REV [mitochondria] -> 17beta-estradiol-2,3-quinone [mitochondria] + GSH [mitochondria]
   Genes: GSTO1

327. (reversible) (No8)
   2.8935e-08 prot_O15217 [extracellular] + pmet_HMR_2111_REV [mitochondria] -> 17beta-estradiol-2,3-quinone [mitochondria] + GSH [mitochondria]
   Genes: GSTA4

328. (reversible) (No9)
   2.8935e-08 prot_Q9Y2Q3 [extracellular] + pmet_HMR_2111_REV [mitochondria] -> 17beta-estradiol-2,3-quinone [mitochondria] + GSH [mitochondria]
   Genes: GSTK1

329. (No2)
   2.0276e-07 prot_Q9H4Y5 [extracellular] + pmet_HMR_2111 [mitochondria] -> 2-hydroxy-17beta-estradiol-1-S-glutathione [mitochondria]
   Genes: GSTO2

330. (No3)
   2.0276e-07 prot_P09211 [extracellular] + pmet_HMR_2111 [mitochondria] -> 2-hydroxy-17beta-estradiol-1-S-glutathione [mitochondria]
   Genes: GSTP1

331. (No4)
   2.0276e-07 prot_Q99735 [extracellular] + pmet_HMR_2111 [mitochondria] -> 2-hydroxy-17beta-estradiol-1-S-glutathione [mitochondria]
   Genes: MGST2

332. (No5)
   2.0276e-07 prot_O43708 [extracellular] + pmet_HMR_2111 [mitochondria] -> 2-hydroxy-17beta-estradiol-1-S-glutathione [mitochondria]
   Genes: GSTZ1

333. (No6)
   2.0276e-07 prot_O14880 [extracellular] + pmet_HMR_2111 [mitochondria] -> 2-hydroxy-17beta-estradiol-1-S-glutathione [mitochondria]
   Genes: MGST3

334. (No7)
   2.0276e-07 prot_P78417 [extracellular] + pmet_HMR_2111 [mitochondria] -> 2-hydroxy-17beta-estradiol-1-S-glutathione [mitochondria]
   Genes: GSTO1

335. (No8)
   2.0276e-07 prot_O15217 [extracellular] + pmet_HMR_2111 [mitochondria] -> 2-hydroxy-17beta-estradiol-1-S-glutathione [mitochondria]
   Genes: GSTA4

336. (No9)
   2.0276e-07 prot_Q9Y2Q3 [extracellular] + pmet_HMR_2111 [mitochondria] -> 2-hydroxy-17beta-estradiol-1-S-glutathione [mitochondria]
   Genes: GSTK1

337. (reversible) (No2)
   2.8935e-08 prot_Q9H4Y5 [extracellular] + pmet_HMR_2107_REV [mitochondria] -> 17beta-estradiol-2,3-quinone [mitochondria] + GSH [mitochondria]
   Genes: GSTO2

338. (reversible) (No3)
   2.8935e-08 prot_P09211 [extracellular] + pmet_HMR_2107_REV [mitochondria] -> 17beta-estradiol-2,3-quinone [mitochondria] + GSH [mitochondria]
   Genes: GSTP1

339. (reversible) (No4)
   2.8935e-08 prot_Q99735 [extracellular] + pmet_HMR_2107_REV [mitochondria] -> 17beta-estradiol-2,3-quinone [mitochondria] + GSH [mitochondria]
   Genes: MGST2

340. (reversible) (No5)
   2.8935e-08 prot_O43708 [extracellular] + pmet_HMR_2107_REV [mitochondria] -> 17beta-estradiol-2,3-quinone [mitochondria] + GSH [mitochondria]
   Genes: GSTZ1

341. (reversible) (No6)
   2.8935e-08 prot_O14880 [extracellular] + pmet_HMR_2107_REV [mitochondria] -> 17beta-estradiol-2,3-quinone [mitochondria] + GSH [mitochondria]
   Genes: MGST3

342. (reversible) (No7)
   2.8935e-08 prot_P78417 [extracellular] + pmet_HMR_2107_REV [mitochondria] -> 17beta-estradiol-2,3-quinone [mitochondria] + GSH [mitochondria]
   Genes: GSTO1

343. (reversible) (No8)
   2.8935e-08 prot_O15217 [extracellular] + pmet_HMR_2107_REV [mitochondria] -> 17beta-estradiol-2,3-quinone [mitochondria] + GSH [mitochondria]
   Genes: GSTA4

344. (reversible) (No9)
   2.8935e-08 prot_Q9Y2Q3 [extracellular] + pmet_HMR_2107_REV [mitochondria] -> 17beta-estradiol-2,3-quinone [mitochondria] + GSH [mitochondria]
   Genes: GSTK1

345. (No2)
   2.0276e-07 prot_Q9H4Y5 [extracellular] + pmet_HMR_2107 [mitochondria] -> 2-hydroxy-17beta-estradiol-4-S-glutathione [mitochondria]
   Genes: GSTO2

346. (No3)
   2.0276e-07 prot_P09211 [extracellular] + pmet_HMR_2107 [mitochondria] -> 2-hydroxy-17beta-estradiol-4-S-glutathione [mitochondria]
   Genes: GSTP1

347. (No4)
   2.0276e-07 prot_Q99735 [extracellular] + pmet_HMR_2107 [mitochondria] -> 2-hydroxy-17beta-estradiol-4-S-glutathione [mitochondria]
   Genes: MGST2

348. (No5)
   2.0276e-07 prot_O43708 [extracellular] + pmet_HMR_2107 [mitochondria] -> 2-hydroxy-17beta-estradiol-4-S-glutathione [mitochondria]
   Genes: GSTZ1

349. (No6)
   2.0276e-07 prot_O14880 [extracellular] + pmet_HMR_2107 [mitochondria] -> 2-hydroxy-17beta-estradiol-4-S-glutathione [mitochondria]
   Genes: MGST3

350. (No7)
   2.0276e-07 prot_P78417 [extracellular] + pmet_HMR_2107 [mitochondria] -> 2-hydroxy-17beta-estradiol-4-S-glutathione [mitochondria]
   Genes: GSTO1

351. (No8)
   2.0276e-07 prot_O15217 [extracellular] + pmet_HMR_2107 [mitochondria] -> 2-hydroxy-17beta-estradiol-4-S-glutathione [mitochondria]
   Genes: GSTA4

352. (No9)
   2.0276e-07 prot_Q9Y2Q3 [extracellular] + pmet_HMR_2107 [mitochondria] -> 2-hydroxy-17beta-estradiol-4-S-glutathione [mitochondria]
   Genes: GSTK1

353. (reversible) (No2)
   2.8935e-08 prot_Q9H4Y5 [extracellular] + pmet_HMR_2096_REV [mitochondria] -> 17beta-estradiol-3,4-quinone [mitochondria] + GSH [mitochondria]
   Genes: GSTO2

354. (reversible) (No3)
   2.8935e-08 prot_P09211 [extracellular] + pmet_HMR_2096_REV [mitochondria] -> 17beta-estradiol-3,4-quinone [mitochondria] + GSH [mitochondria]
   Genes: GSTP1

355. (reversible) (No4)
   2.8935e-08 prot_Q99735 [extracellular] + pmet_HMR_2096_REV [mitochondria] -> 17beta-estradiol-3,4-quinone [mitochondria] + GSH [mitochondria]
   Genes: MGST2

356. (reversible) (No5)
   2.8935e-08 prot_O43708 [extracellular] + pmet_HMR_2096_REV [mitochondria] -> 17beta-estradiol-3,4-quinone [mitochondria] + GSH [mitochondria]
   Genes: GSTZ1

357. (reversible) (No6)
   2.8935e-08 prot_O14880 [extracellular] + pmet_HMR_2096_REV [mitochondria] -> 17beta-estradiol-3,4-quinone [mitochondria] + GSH [mitochondria]
   Genes: MGST3

358. (reversible) (No7)
   2.8935e-08 prot_P78417 [extracellular] + pmet_HMR_2096_REV [mitochondria] -> 17beta-estradiol-3,4-quinone [mitochondria] + GSH [mitochondria]
   Genes: GSTO1

359. (reversible) (No8)
   2.8935e-08 prot_O15217 [extracellular] + pmet_HMR_2096_REV [mitochondria] -> 17beta-estradiol-3,4-quinone [mitochondria] + GSH [mitochondria]
   Genes: GSTA4

360. (reversible) (No9)
   2.8935e-08 prot_Q9Y2Q3 [extracellular] + pmet_HMR_2096_REV [mitochondria] -> 17beta-estradiol-3,4-quinone [mitochondria] + GSH [mitochondria]
   Genes: GSTK1

361. (No2)
   2.0276e-07 prot_Q9H4Y5 [extracellular] + pmet_HMR_2096 [mitochondria] -> 4-hydroxy-17beta-estradiol-2-S-glutathione [mitochondria]
   Genes: GSTO2

362. (No3)
   2.0276e-07 prot_P09211 [extracellular] + pmet_HMR_2096 [mitochondria] -> 4-hydroxy-17beta-estradiol-2-S-glutathione [mitochondria]
   Genes: GSTP1

363. (No4)
   2.0276e-07 prot_Q99735 [extracellular] + pmet_HMR_2096 [mitochondria] -> 4-hydroxy-17beta-estradiol-2-S-glutathione [mitochondria]
   Genes: MGST2

364. (No5)
   2.0276e-07 prot_O43708 [extracellular] + pmet_HMR_2096 [mitochondria] -> 4-hydroxy-17beta-estradiol-2-S-glutathione [mitochondria]
   Genes: GSTZ1

365. (No6)
   2.0276e-07 prot_O14880 [extracellular] + pmet_HMR_2096 [mitochondria] -> 4-hydroxy-17beta-estradiol-2-S-glutathione [mitochondria]
   Genes: MGST3

366. (No7)
   2.0276e-07 prot_P78417 [extracellular] + pmet_HMR_2096 [mitochondria] -> 4-hydroxy-17beta-estradiol-2-S-glutathione [mitochondria]
   Genes: GSTO1

367. (No8)
   2.0276e-07 prot_O15217 [extracellular] + pmet_HMR_2096 [mitochondria] -> 4-hydroxy-17beta-estradiol-2-S-glutathione [mitochondria]
   Genes: GSTA4

368. (No9)
   2.0276e-07 prot_Q9Y2Q3 [extracellular] + pmet_HMR_2096 [mitochondria] -> 4-hydroxy-17beta-estradiol-2-S-glutathione [mitochondria]
   Genes: GSTK1

369. (No2)
   2.8935e-08 prot_Q9H4Y5 [extracellular] + pmet_HMR_2073 [mitochondria] -> estrone-2,3-quinone [mitochondria] + GSH [mitochondria]
   Genes: GSTO2

370. (No3)
   2.8935e-08 prot_P09211 [extracellular] + pmet_HMR_2073 [mitochondria] -> estrone-2,3-quinone [mitochondria] + GSH [mitochondria]
   Genes: GSTP1

371. (No4)
   2.8935e-08 prot_Q99735 [extracellular] + pmet_HMR_2073 [mitochondria] -> estrone-2,3-quinone [mitochondria] + GSH [mitochondria]
   Genes: MGST2

372. (No5)
   2.8935e-08 prot_O43708 [extracellular] + pmet_HMR_2073 [mitochondria] -> estrone-2,3-quinone [mitochondria] + GSH [mitochondria]
   Genes: GSTZ1

373. (No6)
   2.8935e-08 prot_O14880 [extracellular] + pmet_HMR_2073 [mitochondria] -> estrone-2,3-quinone [mitochondria] + GSH [mitochondria]
   Genes: MGST3

374. (No7)
   2.8935e-08 prot_P78417 [extracellular] + pmet_HMR_2073 [mitochondria] -> estrone-2,3-quinone [mitochondria] + GSH [mitochondria]
   Genes: GSTO1

375. (No8)
   2.8935e-08 prot_O15217 [extracellular] + pmet_HMR_2073 [mitochondria] -> estrone-2,3-quinone [mitochondria] + GSH [mitochondria]
   Genes: GSTA4

376. (No9)
   2.8935e-08 prot_Q9Y2Q3 [extracellular] + pmet_HMR_2073 [mitochondria] -> estrone-2,3-quinone [mitochondria] + GSH [mitochondria]
   Genes: GSTK1

377. (reversible) (No2)
   2.0276e-07 prot_Q9H4Y5 [extracellular] + pmet_HMR_2073_REV [mitochondria] -> 2-hydroxyestrone-4-S-glutathione [mitochondria]
   Genes: GSTO2

378. (reversible) (No3)
   2.0276e-07 prot_P09211 [extracellular] + pmet_HMR_2073_REV [mitochondria] -> 2-hydroxyestrone-4-S-glutathione [mitochondria]
   Genes: GSTP1

379. (reversible) (No4)
   2.0276e-07 prot_Q99735 [extracellular] + pmet_HMR_2073_REV [mitochondria] -> 2-hydroxyestrone-4-S-glutathione [mitochondria]
   Genes: MGST2

380. (reversible) (No5)
   2.0276e-07 prot_O43708 [extracellular] + pmet_HMR_2073_REV [mitochondria] -> 2-hydroxyestrone-4-S-glutathione [mitochondria]
   Genes: GSTZ1

381. (reversible) (No6)
   2.0276e-07 prot_O14880 [extracellular] + pmet_HMR_2073_REV [mitochondria] -> 2-hydroxyestrone-4-S-glutathione [mitochondria]
   Genes: MGST3

382. (reversible) (No7)
   2.0276e-07 prot_P78417 [extracellular] + pmet_HMR_2073_REV [mitochondria] -> 2-hydroxyestrone-4-S-glutathione [mitochondria]
   Genes: GSTO1

383. (reversible) (No8)
   2.0276e-07 prot_O15217 [extracellular] + pmet_HMR_2073_REV [mitochondria] -> 2-hydroxyestrone-4-S-glutathione [mitochondria]
   Genes: GSTA4

384. (reversible) (No9)
   2.0276e-07 prot_Q9Y2Q3 [extracellular] + pmet_HMR_2073_REV [mitochondria] -> 2-hydroxyestrone-4-S-glutathione [mitochondria]
   Genes: GSTK1

385. (No2)
   2.8935e-08 prot_Q9H4Y5 [extracellular] + pmet_HMR_2069 [mitochondria] -> estrone-2,3-quinone [mitochondria] + GSH [mitochondria]
   Genes: GSTO2

386. (No3)
   2.8935e-08 prot_P09211 [extracellular] + pmet_HMR_2069 [mitochondria] -> estrone-2,3-quinone [mitochondria] + GSH [mitochondria]
   Genes: GSTP1

387. (No4)
   2.8935e-08 prot_Q99735 [extracellular] + pmet_HMR_2069 [mitochondria] -> estrone-2,3-quinone [mitochondria] + GSH [mitochondria]
   Genes: MGST2

388. (No5)
   2.8935e-08 prot_O43708 [extracellular] + pmet_HMR_2069 [mitochondria] -> estrone-2,3-quinone [mitochondria] + GSH [mitochondria]
   Genes: GSTZ1

389. (No6)
   2.8935e-08 prot_O14880 [extracellular] + pmet_HMR_2069 [mitochondria] -> estrone-2,3-quinone [mitochondria] + GSH [mitochondria]
   Genes: MGST3

390. (No7)
   2.8935e-08 prot_P78417 [extracellular] + pmet_HMR_2069 [mitochondria] -> estrone-2,3-quinone [mitochondria] + GSH [mitochondria]
   Genes: GSTO1

391. (No8)
   2.8935e-08 prot_O15217 [extracellular] + pmet_HMR_2069 [mitochondria] -> estrone-2,3-quinone [mitochondria] + GSH [mitochondria]
   Genes: GSTA4

392. (No9)
   2.8935e-08 prot_Q9Y2Q3 [extracellular] + pmet_HMR_2069 [mitochondria] -> estrone-2,3-quinone [mitochondria] + GSH [mitochondria]
   Genes: GSTK1

393. (arm)
   2-hydroxyestrone-1-S-glutathione -> pmet_HMR_2070  (endoplasmic reticulum)
   Genes: MGST1 or GSTO2 or GSTP1 or MGST2 or GSTZ1 or MGST3 or GSTO1 or GSTA4 or GSTK1

394. (No1)
   2.8935e-08 prot_P10620 [extracellular] + pmet_HMR_2070 [endoplasmic reticulum] -> estrone-2,3-quinone [endoplasmic reticulum] + GSH [endoplasmic reticulum]
   Genes: MGST1

395. (reversible) (arm)
   estrone-2,3-quinone + GSH -> pmet_HMR_2070_REV  (endoplasmic reticulum)
   Genes: MGST1 or GSTO2 or GSTP1 or MGST2 or GSTZ1 or MGST3 or GSTO1 or GSTA4 or GSTK1

396. (reversible) (No1)
   2.0276e-07 prot_P10620 [extracellular] + pmet_HMR_2070_REV [endoplasmic reticulum] -> 2-hydroxyestrone-1-S-glutathione [endoplasmic reticulum]
   Genes: MGST1

397. (reversible) (No2)
   2.0276e-07 prot_Q9H4Y5 [extracellular] + pmet_HMR_2070_REV [endoplasmic reticulum] -> 2-hydroxyestrone-1-S-glutathione [endoplasmic reticulum]
   Genes: GSTO2

398. (reversible) (No3)
   2.0276e-07 prot_P09211 [extracellular] + pmet_HMR_2070_REV [endoplasmic reticulum] -> 2-hydroxyestrone-1-S-glutathione [endoplasmic reticulum]
   Genes: GSTP1

399. (reversible) (No4)
   2.0276e-07 prot_Q99735 [extracellular] + pmet_HMR_2070_REV [endoplasmic reticulum] -> 2-hydroxyestrone-1-S-glutathione [endoplasmic reticulum]
   Genes: MGST2

400. (reversible) (No5)
   2.0276e-07 prot_O43708 [extracellular] + pmet_HMR_2070_REV [endoplasmic reticulum] -> 2-hydroxyestrone-1-S-glutathione [endoplasmic reticulum]
   Genes: GSTZ1

401. (reversible) (No6)
   2.0276e-07 prot_O14880 [extracellular] + pmet_HMR_2070_REV [endoplasmic reticulum] -> 2-hydroxyestrone-1-S-glutathione [endoplasmic reticulum]
   Genes: MGST3

402. (reversible) (No7)
   2.0276e-07 prot_P78417 [extracellular] + pmet_HMR_2070_REV [endoplasmic reticulum] -> 2-hydroxyestrone-1-S-glutathione [endoplasmic reticulum]
   Genes: GSTO1

403. (reversible) (No8)
   2.0276e-07 prot_O15217 [extracellular] + pmet_HMR_2070_REV [endoplasmic reticulum] -> 2-hydroxyestrone-1-S-glutathione [endoplasmic reticulum]
   Genes: GSTA4

404. (reversible) (No9)
   2.0276e-07 prot_Q9Y2Q3 [extracellular] + pmet_HMR_2070_REV [endoplasmic reticulum] -> 2-hydroxyestrone-1-S-glutathione [endoplasmic reticulum]
   Genes: GSTK1

405. (reversible) (arm)
   estrone-2,3-quinone + GSH -> pmet_HMR_2074_REV  (endoplasmic reticulum)
   Genes: MGST1 or GSTO2 or GSTP1 or MGST2 or GSTZ1 or MGST3 or GSTO1 or GSTA4 or GSTK1

406. (reversible) (No1)
   2.0276e-07 prot_P10620 [extracellular] + pmet_HMR_2074_REV [endoplasmic reticulum] -> 2-hydroxyestrone-4-S-glutathione [endoplasmic reticulum]
   Genes: MGST1

407. (arm)
   2-hydroxyestrone-4-S-glutathione -> pmet_HMR_2074  (endoplasmic reticulum)
   Genes: MGST1 or GSTO2 or GSTP1 or MGST2 or GSTZ1 or MGST3 or GSTO1 or GSTA4 or GSTK1

408. (No1)
   2.8935e-08 prot_P10620 [extracellular] + pmet_HMR_2074 [endoplasmic reticulum] -> estrone-2,3-quinone [endoplasmic reticulum] + GSH [endoplasmic reticulum]
   Genes: MGST1

409. (arm)
   17beta-estradiol-3,4-quinone + GSH -> pmet_HMR_2097  (endoplasmic reticulum)
   Genes: MGST1 or GSTO2 or GSTP1 or MGST2 or GSTZ1 or MGST3 or GSTO1 or GSTA4 or GSTK1

410. (No1)
   2.0276e-07 prot_P10620 [extracellular] + pmet_HMR_2097 [endoplasmic reticulum] -> 4-hydroxy-17beta-estradiol-2-S-glutathione [endoplasmic reticulum]
   Genes: MGST1

411. (reversible) (arm)
   4-hydroxy-17beta-estradiol-2-S-glutathione -> pmet_HMR_2097_REV  (endoplasmic reticulum)
   Genes: MGST1 or GSTO2 or GSTP1 or MGST2 or GSTZ1 or MGST3 or GSTO1 or GSTA4 or GSTK1

412. (reversible) (No1)
   2.8935e-08 prot_P10620 [extracellular] + pmet_HMR_2097_REV [endoplasmic reticulum] -> 17beta-estradiol-3,4-quinone [endoplasmic reticulum] + GSH [endoplasmic reticulum]
   Genes: MGST1

413. (arm)
   17beta-estradiol-2,3-quinone + GSH -> pmet_HMR_2108  (endoplasmic reticulum)
   Genes: MGST1 or GSTO2 or GSTP1 or MGST2 or GSTZ1 or MGST3 or GSTO1 or GSTA4 or GSTK1

414. (No1)
   2.0276e-07 prot_P10620 [extracellular] + pmet_HMR_2108 [endoplasmic reticulum] -> 2-hydroxy-17beta-estradiol-4-S-glutathione [endoplasmic reticulum]
   Genes: MGST1

415. (reversible) (arm)
   2-hydroxy-17beta-estradiol-4-S-glutathione -> pmet_HMR_2108_REV  (endoplasmic reticulum)
   Genes: MGST1 or GSTO2 or GSTP1 or MGST2 or GSTZ1 or MGST3 or GSTO1 or GSTA4 or GSTK1

416. (reversible) (No1)
   2.8935e-08 prot_P10620 [extracellular] + pmet_HMR_2108_REV [endoplasmic reticulum] -> 17beta-estradiol-2,3-quinone [endoplasmic reticulum] + GSH [endoplasmic reticulum]
   Genes: MGST1

417. (arm)
   17beta-estradiol-2,3-quinone + GSH -> pmet_HMR_2112  (endoplasmic reticulum)
   Genes: MGST1 or GSTO2 or GSTP1 or MGST2 or GSTZ1 or MGST3 or GSTO1 or GSTA4 or GSTK1

418. (No1)
   2.0276e-07 prot_P10620 [extracellular] + pmet_HMR_2112 [endoplasmic reticulum] -> 2-hydroxy-17beta-estradiol-1-S-glutathione [endoplasmic reticulum]
   Genes: MGST1

419. (reversible) (arm)
   2-hydroxy-17beta-estradiol-1-S-glutathione -> pmet_HMR_2112_REV  (endoplasmic reticulum)
   Genes: MGST1 or GSTO2 or GSTP1 or MGST2 or GSTZ1 or MGST3 or GSTO1 or GSTA4 or GSTK1

420. (reversible) (No1)
   2.8935e-08 prot_P10620 [extracellular] + pmet_HMR_2112_REV [endoplasmic reticulum] -> 17beta-estradiol-2,3-quinone [endoplasmic reticulum] + GSH [endoplasmic reticulum]
   Genes: MGST1

421. (reversible) (arm)
   estrone-3,4-quinone + GSH -> pmet_HMR_2085_REV  (endoplasmic reticulum)
   Genes: MGST1 or GSTO2 or GSTP1 or MGST2 or GSTZ1 or MGST3 or GSTO1 or GSTA4 or GSTK1

422. (reversible) (No1)
   2.0276e-07 prot_P10620 [extracellular] + pmet_HMR_2085_REV [endoplasmic reticulum] -> 4-hydroxyestrone-2-S-glutathione [endoplasmic reticulum]
   Genes: MGST1

423. (arm)
   4-hydroxyestrone-2-S-glutathione -> pmet_HMR_2085  (endoplasmic reticulum)
   Genes: MGST1 or GSTO2 or GSTP1 or MGST2 or GSTZ1 or MGST3 or GSTO1 or GSTA4 or GSTK1

424. (No1)
   2.8935e-08 prot_P10620 [extracellular] + pmet_HMR_2085 [endoplasmic reticulum] -> estrone-3,4-quinone [endoplasmic reticulum] + GSH [endoplasmic reticulum]
   Genes: MGST1

425. (No2)
   2.8935e-08 prot_Q9H4Y5 [extracellular] + pmet_HMR_2085 [endoplasmic reticulum] -> estrone-3,4-quinone [endoplasmic reticulum] + GSH [endoplasmic reticulum]
   Genes: GSTO2

426. (No3)
   2.8935e-08 prot_P09211 [extracellular] + pmet_HMR_2085 [endoplasmic reticulum] -> estrone-3,4-quinone [endoplasmic reticulum] + GSH [endoplasmic reticulum]
   Genes: GSTP1

427. (No4)
   2.8935e-08 prot_Q99735 [extracellular] + pmet_HMR_2085 [endoplasmic reticulum] -> estrone-3,4-quinone [endoplasmic reticulum] + GSH [endoplasmic reticulum]
   Genes: MGST2

428. (No5)
   2.8935e-08 prot_O43708 [extracellular] + pmet_HMR_2085 [endoplasmic reticulum] -> estrone-3,4-quinone [endoplasmic reticulum] + GSH [endoplasmic reticulum]
   Genes: GSTZ1

429. (No6)
   2.8935e-08 prot_O14880 [extracellular] + pmet_HMR_2085 [endoplasmic reticulum] -> estrone-3,4-quinone [endoplasmic reticulum] + GSH [endoplasmic reticulum]
   Genes: MGST3

430. (No7)
   2.8935e-08 prot_P78417 [extracellular] + pmet_HMR_2085 [endoplasmic reticulum] -> estrone-3,4-quinone [endoplasmic reticulum] + GSH [endoplasmic reticulum]
   Genes: GSTO1

431. (No8)
   2.8935e-08 prot_O15217 [extracellular] + pmet_HMR_2085 [endoplasmic reticulum] -> estrone-3,4-quinone [endoplasmic reticulum] + GSH [endoplasmic reticulum]
   Genes: GSTA4

432. (No9)
   2.8935e-08 prot_Q9Y2Q3 [extracellular] + pmet_HMR_2085 [endoplasmic reticulum] -> estrone-3,4-quinone [endoplasmic reticulum] + GSH [endoplasmic reticulum]
   Genes: GSTK1

433. (reversible) (No2)
   2.0276e-07 prot_Q9H4Y5 [extracellular] + pmet_HMR_2085_REV [endoplasmic reticulum] -> 4-hydroxyestrone-2-S-glutathione [endoplasmic reticulum]
   Genes: GSTO2

434. (reversible) (No3)
   2.0276e-07 prot_P09211 [extracellular] + pmet_HMR_2085_REV [endoplasmic reticulum] -> 4-hydroxyestrone-2-S-glutathione [endoplasmic reticulum]
   Genes: GSTP1

435. (reversible) (No4)
   2.0276e-07 prot_Q99735 [extracellular] + pmet_HMR_2085_REV [endoplasmic reticulum] -> 4-hydroxyestrone-2-S-glutathione [endoplasmic reticulum]
   Genes: MGST2

436. (reversible) (No5)
   2.0276e-07 prot_O43708 [extracellular] + pmet_HMR_2085_REV [endoplasmic reticulum] -> 4-hydroxyestrone-2-S-glutathione [endoplasmic reticulum]
   Genes: GSTZ1

437. (reversible) (No6)
   2.0276e-07 prot_O14880 [extracellular] + pmet_HMR_2085_REV [endoplasmic reticulum] -> 4-hydroxyestrone-2-S-glutathione [endoplasmic reticulum]
   Genes: MGST3

438. (reversible) (No7)
   2.0276e-07 prot_P78417 [extracellular] + pmet_HMR_2085_REV [endoplasmic reticulum] -> 4-hydroxyestrone-2-S-glutathione [endoplasmic reticulum]
   Genes: GSTO1

439. (reversible) (No8)
   2.0276e-07 prot_O15217 [extracellular] + pmet_HMR_2085_REV [endoplasmic reticulum] -> 4-hydroxyestrone-2-S-glutathione [endoplasmic reticulum]
   Genes: GSTA4

440. (reversible) (No9)
   2.0276e-07 prot_Q9Y2Q3 [extracellular] + pmet_HMR_2085_REV [endoplasmic reticulum] -> 4-hydroxyestrone-2-S-glutathione [endoplasmic reticulum]
   Genes: GSTK1

441. (reversible) (No2)
   2.8935e-08 prot_Q9H4Y5 [extracellular] + pmet_HMR_2112_REV [endoplasmic reticulum] -> 17beta-estradiol-2,3-quinone [endoplasmic reticulum] + GSH [endoplasmic reticulum]
   Genes: GSTO2

442. (reversible) (No3)
   2.8935e-08 prot_P09211 [extracellular] + pmet_HMR_2112_REV [endoplasmic reticulum] -> 17beta-estradiol-2,3-quinone [endoplasmic reticulum] + GSH [endoplasmic reticulum]
   Genes: GSTP1